One subsystem of KBase model GCF_000025085.1, a genome-scale metabolic model of Staphylococcus lugdunensis HKU09-01: 3 reactions and 5 genes.
The model file names no subsystems; reactions are grouped by the subsystem or pathway that their identifiers have in BiGG, VMH, KEGG or MetaCyc, so a group may be only a fragment of its pathway.

reaction | equation | compartment | EC | gene rule | PMID
fumarate reductase | Fumarate + 2-Demethylmenaquinol 8 <-> Succinate + 2-Demethylmenaquinone 8 | cytosol | 1.3.99.1 | SLGD_RS08485 or SLGD_RS08490 or (SLGD_RS08485 and SLGD_RS08480) | -
fumarate reductase | Fumarate + Menaquinol 8 <-> Succinate + Menaquinone 8 | cytosol | 1.3.99.1 | SLGD_RS08485 or SLGD_RS08490 or (SLGD_RS08485 and SLGD_RS08480) | -
Malate dehydrogenase (menaquinone 8 as acceptor) | L-Malate + Menaquinone 8 -> Oxaloacetate + Menaquinol 8 | cytosol | 1.1.99.16 | SLGD_RS03270 and SLGD_RS01835 | -

Genes: SLGD_RS08485, SLGD_RS08490, SLGD_RS08480, SLGD_RS03270, SLGD_RS01835

Subsystem: Citric Acid Cycle